One subsystem of Phenylobacterium-zucineum (paromita98/RECONSTRUCTION-OF-GENOME-SCALE-METABOLIC-MODEL), a genome-scale metabolic model of Phenylobacterium zucineum: 29 reactions and 1 gene.

1. Adenosine 5'-monophosphate phosphohydrolase, EC 3.1.3.5
   H2O + AMP → Phosphate + Adenosine  (cytosol)
   KEGG R00183; MetaNetX MNXR102037

2. Adenosine:phosphate alpha-D-ribosyltransferase, EC 2.4.2.1
   Phosphate + Adenosine ⇌ Adenine + Ribose 1-phosphate  (cytosol)
   KEGG R01561; MetaNetX MNXR103343

3. Deoxyadenosine:orthophosphate ribosyltransferase, EC 2.4.2.1
   Phosphate + Deoxyadenosine ⇌ Adenine + deoxyribose-1-phosphate  (cytosol)
   KEGG R02557; MetaNetX MNXR103344

4. Deoxyguanosine:orthophosphate ribosyltransferase, EC 2.4.2.1
   Phosphate + Deoxyguanosine ⇌ Guanine + deoxyribose-1-phosphate  (cytosol)
   KEGG R01969; MetaNetX MNXR103346

5. Guanine aminohydrolase, EC 3.5.4.3
   H+ + H2O + Guanine → NH3 + XAN  (cytosol)
   KEGG R01676; MetaNetX MNXR100464

6. hypoxanthine:NAD+ oxidoreductase, EC 1.17.1.4, 1.1.1.204
   H2O + NAD + HYXN ⇌ H+ + NADH + XAN  (cytosol)
   Genes: NC_011144_1_810908_813076
   KEGG R01768; MetaNetX MNXR100747

7. xanthine:NAD+ oxidoreductase, EC 1.17.1.4, 1.1.1.204
   H2O + NAD + XAN ⇌ H+ + NADH + Urate  (cytosol)
   Genes: NC_011144_1_810908_813076
   KEGG R02103; MetaNetX MNXR105225

8. guanosine:phosphate alpha-D-ribosyltransferase, EC 2.4.2.1
   Phosphate + Guanosine ⇌ Ribose 1-phosphate + Guanine  (cytosol)
   KEGG R02147; MetaNetX MNXR103345

9. inosine:phosphate alpha-D-ribosyltransferase, EC 2.4.2.1
   Phosphate + Inosine ⇌ Ribose 1-phosphate + HYXN  (cytosol)
   KEGG R01863; MetaNetX MNXR103347

10. Deoxyinosine:orthophosphate ribosyltransferase, EC 2.4.2.1
   Phosphate + Deoxyinosine ⇌ HYXN + deoxyribose-1-phosphate  (cytosol)
   KEGG R02748; MetaNetX MNXR103348

11. deoxyuridine:orthophosphate 2-deoxy-D-ribosyltransferase, EC 2.4.2.1
   Phosphate + Deoxyuridine ⇌ Uracil + deoxyribose-1-phosphate  (cytosol)
   KEGG R02484; MetaNetX MNXR97818

12. purine-nucleoside:phosphate ribosyltransferase, EC 2.4.2.1
   Phosphate + Nebularine ⇌ Ribose 1-phosphate + Purine  (cytosol)
   KEGG R08368; MetaNetX MNXR103350

13. Cytidine-5'-monophosphate phosphohydrolase, EC 3.1.3.5
   H2O + CMP → Phosphate + Cytidine  (cytosol)
   KEGG R00511; MetaNetX MNXR102034

14. Uridine 5'-monophosphate phosphohydrolase, EC 3.1.3.5
   H2O + UMP → Phosphate + Uridine  (cytosol)
   KEGG R00963; MetaNetX MNXR102032

15. Inosine 5'-monophosphate phosphohydrolase, EC 3.1.3.5
   H2O + IMP → Phosphate + Inosine  (cytosol)
   KEGG R01126; MetaNetX MNXR102030

16. Guanosine 5'-monophosphate phosphohydrolase, EC 3.1.3.5
   H2O + GMP → Phosphate + Guanosine  (cytosol)
   KEGG R01227; MetaNetX MNXR100381

17. Thymidylate 5'-phosphohydrolase, EC 3.1.3.5
   H2O + dTMP → Phosphate + Thymidine  (cytosol)
   KEGG R01569; MetaNetX MNXR102035

18. 2'-Deoxycytidine 5'-monophosphate phosphohydrolase, EC 3.1.3.5
   H2O + dCMP → Phosphate + Deoxycytidine  (cytosol)
   KEGG R01664; MetaNetX MNXR102033

19. 2'-Deoxyguanosine 5'-monophosphate phosphohydrolase, EC 3.1.3.5
   H2O + dGMP → Phosphate + Deoxyguanosine  (cytosol)
   KEGG R01968; MetaNetX MNXR102038

20. 2'-Deoxyadenosine 5'-monophosphate phosphohydrolase, EC 3.1.3.5
   H2O + dAMP → Phosphate + Deoxyadenosine  (cytosol)
   KEGG R02088; MetaNetX MNXR102036

21. 2'-Deoxyuridine 5'-monophosphate phosphohydrolase, EC 3.1.3.5
   H2O + dUMP → Phosphate + Deoxyuridine  (cytosol)
   KEGG R02102; MetaNetX MNXR102028

22. Nicotinamide ribonucleotide phosphohydrolase, EC 3.1.3.5
   H2O + Nicotinamide ribonucleotide → Phosphate + N-Ribosylnicotinamide  (cytosol)
   KEGG R02323; MetaNetX MNXR101970

23. N-Ribosylnicotinamide:orthophosphate ribosyltransferase, EC 2.4.2.1
   Phosphate + N-Ribosylnicotinamide → H+ + Nicotinamide + Ribose 1-phosphate  (cytosol)
   KEGG R02294; MetaNetX MNXR103048

24. Xanthosine 5'-phosphate phosphohydrolase, EC 3.1.3.5
   H2O + XMP → Phosphate + Xanthosine  (cytosol)
   KEGG R02719; MetaNetX MNXR102029

25. Xanthosine:orthophosphate ribosyltransferase, EC 2.4.2.1
   Phosphate + Xanthosine → Ribose 1-phosphate + XAN  (cytosol)
   KEGG R02297; MetaNetX MNXR103349

26. Nicotinate D-ribonucleotide phosphohydrolase, EC 3.1.3.5
   H2O + Nicotinate ribonucleotide → Phosphate + Nicotinate D-ribonucleoside  (cytosol)
   KEGG R03346; MetaNetX MNXR102027

27. Nicotinate D-ribonucleoside:orthophosphate ribosyltransferase, EC 2.4.2.1
   Phosphate + Nicotinate D-ribonucleoside → H+ + Ribose 1-phosphate + Niacin  (cytosol)
   KEGG R02295; MetaNetX MNXR102011

28. 5'-ribonucleotide phosphohydrolase, EC 3.1.3.5
   H2O + 5'-Ribonucleotide → H+ + Phosphate + Ribonucleoside  (cytosol)
   KEGG R07297; MetaNetX MNXR110972

29. 5'-nucleotidase (dIMP), EC 3.1.3.5
   H2O + dIMP → Phosphate + Deoxyinosine  (cytosol)

Subsystem: guanosine nucleotides degradation III